A KEGG organism pathway
Organism: Pseudomonas aeruginosa PA38182 (Prokaryotes > Bacteria > other Gammaproteobacteria > Pseudomonas)
Derived from the reference map by orthology, which does not show that the pathway is active here.
Only part of this genome's gene assignments is listed here.

[Reactions]
- Phosphonoacetaldehyde => Acetaldehyde. Phosphonoacetaldehyde + H2O <=> Acetaldehyde + Orthophosphate (R00747, EC 3.11.1.1). Catalysed by phosphonoacetaldehyde hydrolase: phnX (BN889_01413).
- Methylphosphonate => alpha-D-Ribose 1-methylphosphonate 5-triphosphate. ATP + Methylphosphonate <=> alpha-D-Ribose 1-methylphosphonate 5-triphosphate + Adenine (R10185, EC 2.7.8.37). Catalysed by alpha-D-ribose 1-methylphosphonate 5-triphosphate synthase subunit PhnL: BN889_03749; alpha-D-ribose 1-methylphosphonate 5-triphosphate synthase subunit PhnI: phnI_1 (BN889_03753); alpha-D-ribose 1-methylphosphonate 5-triphosphate synthase subunit PhnH: phnH (BN889_03755); alpha-D-ribose 1-methylphosphonate 5-triphosphate synthase subunit PhnG: phnG (BN889_03756).
- alpha-D-Ribose 1-methylphosphonate 5-triphosphate => alpha-D-Ribose 1-methylphosphonate 5-phosphate. alpha-D-Ribose 1-methylphosphonate 5-triphosphate + H2O <=> alpha-D-Ribose 1-methylphosphonate 5-phosphate + Diphosphate (R10186, EC 3.6.1.63). Catalysed by alpha-D-ribose 1-methylphosphonate 5-triphosphate diphosphatase: phnM (BN889_03748).
- alpha-D-Ribose 1-methylphosphonate 5-phosphate => Methane + alpha-D-Ribose 1,2-cyclic phosphate 5-phosphate. alpha-D-Ribose 1-methylphosphonate 5-phosphate + S-Adenosyl-L-methionine + Reduced acceptor <=> alpha-D-Ribose 1,2-cyclic phosphate 5-phosphate + Methane + L-Methionine + 5'-Deoxyadenosine + Acceptor (R10204, EC 4.7.1.1). Catalysed by alpha-D-ribose 1-methylphosphonate 5-phosphate C-P lyase: phnJ_1 (BN889_03751).
- alpha-D-Ribose 1,2-cyclic phosphate 5-phosphate => D-Ribose 1,5-bisphosphate. alpha-D-Ribose 1,2-cyclic phosphate 5-phosphate + H2O <=> D-Ribose 1,5-bisphosphate (R10205, EC 3.1.4.55). Catalysed by phosphoribosyl 1,2-cyclic phosphate phosphodiesterase: phnP (BN889_03746).
- 2-Aminoethylphosphonate => Phosphonoacetaldehyde. 2-Aminoethylphosphonate + Pyruvate <=> Phosphonoacetaldehyde + L-Alanine (R04152, EC 2.6.1.37). Catalysed by 2-aminoethylphosphonate-pyruvate transaminase: phnW (BN889_01412).

The pathway described above: Phosphonate and phosphinate metabolism - Pseudomonas aeruginosa PA38182
KEGG pathway paeu00440
Class: Metabolism > Metabolism of other amino acids
